One subsystem of HT29 (SysBioChalmers/EnzymeConstrained_humanModels), a genome-scale metabolic model of Homo sapiens: 131 reactions and 6 genes.

- CoA + O-acetylcarnitine <=> acetyl-CoA + L-carnitine in the endoplasmic reticulum. HMR_2780 (EC 2.3.1.7), encoded by CRAT. PMID 14598172, 2351134, 6361812, 8132483.
- L-carnitine [cytosol] + O-acetylcarnitine [endoplasmic reticulum] <=> L-carnitine [endoplasmic reticulum] + O-acetylcarnitine [cytosol]. HMR_2778, encoded by SLC22A5. PMID 14598172, 18406340, 6361812, 8132483, 1735445, 1988962, 2351134, 2355017, 7892212.
- L-carnitine [cytosol] + malonyl-carnitin [endoplasmic reticulum] <=> L-carnitine [endoplasmic reticulum] + malonyl-carnitin [cytosol]. HMR_2783, encoded by SLC25A20 or SLC25A29. PMID 14598172, 18406340, 6361812, 8132483, 1735445, 1988962, 2351134, 2355017, 7892212.
- CoA + malonyl-carnitin <=> L-carnitine + malonyl-CoA in the endoplasmic reticulum. HMR_2785 (EC 2.3.1.7), encoded by CRAT. PMID 1735445, 1988962, 2355017, 6361812, 7892212.
- dodecanoylcarnitine [endoplasmic reticulum] + L-carnitine [cytosol] <=> dodecanoylcarnitine [cytosol] + L-carnitine [endoplasmic reticulum]. HMR_2787, encoded by SLC22A5.
- CoA + dodecanoylcarnitine <=> lauroyl-CoA + L-carnitine in the endoplasmic reticulum. HMR_2788 (EC 2.3.1.7), encoded by CRAT.
- L-carnitine [cytosol] + tridecanoylcarnitine [endoplasmic reticulum] <=> L-carnitine [endoplasmic reticulum] + tridecanoylcarnitine [cytosol]. HMR_2789, encoded by SLC22A5.
- CoA + tridecanoylcarnitine <=> L-carnitine + tridecanoyl-CoA in the endoplasmic reticulum. HMR_2790 (EC 2.3.1.7), encoded by CRAT.
- L-carnitine [cytosol] + tetradecanoylcarnitine [endoplasmic reticulum] <=> L-carnitine [endoplasmic reticulum] + tetradecanoylcarnitine [cytosol]. HMR_2791, encoded by SLC22A5.
- CoA + tetradecanoylcarnitine <=> L-carnitine + myristoyl-CoA in the endoplasmic reticulum. HMR_2792 (EC 2.3.1.7), encoded by CRAT.
- L-carnitine [cytosol] + tetradecenoylcarnitine(5) [endoplasmic reticulum] <=> L-carnitine [endoplasmic reticulum] + tetradecenoylcarnitine(5) [cytosol]. HMR_2793, encoded by SLC22A5.
- (9E)-tetradecenoyl-CoA + L-carnitine <=> CoA + tetradecenoylcarnitine(5) in the endoplasmic reticulum. HMR_2794 (EC 2.3.1.7), encoded by CRAT.
- L-carnitine [cytosol] + tetradecenoylcarnitine(7) [endoplasmic reticulum] <=> L-carnitine [endoplasmic reticulum] + tetradecenoylcarnitine(7) [cytosol]. HMR_2795, encoded by SLC22A5.
- (7Z)-tetradecenoyl-CoA + L-carnitine <=> CoA + tetradecenoylcarnitine(7) in the endoplasmic reticulum. HMR_2796 (EC 2.3.1.7), encoded by CRAT.
- L-carnitine [cytosol] + tetradecenoylcarnitine(9) [endoplasmic reticulum] <=> L-carnitine [endoplasmic reticulum] + tetradecenoylcarnitine(9) [cytosol]. HMR_2797, encoded by SLC22A5.
- 5-tetradecenoyl-CoA + L-carnitine <=> CoA + tetradecenoylcarnitine(9) in the endoplasmic reticulum. HMR_2798 (EC 2.3.1.7), encoded by CRAT.
- L-carnitine [cytosol] + pentadecanoylcarnitine [endoplasmic reticulum] <=> L-carnitine [endoplasmic reticulum] + pentadecanoylcarnitine [cytosol]. HMR_2799, encoded by SLC22A5.
- CoA + pentadecanoylcarnitine <=> L-carnitine + pentadecanoyl-CoA in the endoplasmic reticulum. HMR_2800 (EC 2.3.1.7), encoded by CRAT.
- L-carnitine [cytosol] + L-palmitoylcarnitine [endoplasmic reticulum] <=> L-carnitine [endoplasmic reticulum] + L-palmitoylcarnitine [cytosol]. HMR_2801, encoded by SLC22A5. PMID 14598172, 18406340, 6361812, 8132483, 1735445, 1988962, 2351134, 2355017, 7892212, 9399886.
- CoA + L-palmitoylcarnitine <=> L-carnitine + palmitoyl-CoA in the endoplasmic reticulum. HMR_2803 (EC 2.3.1.7), encoded by CRAT. PMID 1735445, 1988962, 2355017, 6361812, 7892212, 7711730.
- hexadecenoylcarnitine(9) [endoplasmic reticulum] + L-carnitine [cytosol] <=> hexadecenoylcarnitine(9) [cytosol] + L-carnitine [endoplasmic reticulum]. HMR_2805, encoded by SLC22A5.
- 7-hexadecenoyl-CoA + L-carnitine <=> CoA + hexadecenoylcarnitine(9) in the endoplasmic reticulum. HMR_2806 (EC 2.3.1.7), encoded by CRAT.
- L-carnitine [cytosol] + palmitoleoyl-carnitine [endoplasmic reticulum] <=> L-carnitine [endoplasmic reticulum] + palmitoleoyl-carnitine [cytosol]. HMR_2807, encoded by SLC22A5. PMID 14598172, 18406340, 6361812, 8132483, 1735445, 1988962, 2351134, 2355017, 7892212.
- CoA + palmitoleoyl-carnitine <=> L-carnitine + palmitoleoyl-CoA in the endoplasmic reticulum. HMR_2809 (EC 2.3.1.7), encoded by CRAT. PMID 1735445, 1988962, 2355017, 6361812, 7892212.
- heptadecanoylcarnitine [endoplasmic reticulum] + L-carnitine [cytosol] <=> heptadecanoylcarnitine [cytosol] + L-carnitine [endoplasmic reticulum]. HMR_2811, encoded by SLC22A5.
- CoA + heptadecanoylcarnitine <=> heptadecanoyl-CoA + L-carnitine in the endoplasmic reticulum. HMR_2812 (EC 2.3.1.7), encoded by CRAT.
- heptadecenoylcarnitine(7) [endoplasmic reticulum] + L-carnitine [cytosol] <=> heptadecenoylcarnitine(7) [cytosol] + L-carnitine [endoplasmic reticulum]. HMR_2813, encoded by SLC22A5.
- (10Z)-heptadecenoyl-CoA + L-carnitine <=> CoA + heptadecenoylcarnitine(7) in the endoplasmic reticulum. HMR_2814 (EC 2.3.1.7), encoded by CRAT.
- heptadecenoylcarnitine(8) [endoplasmic reticulum] + L-carnitine [cytosol] <=> heptadecenoylcarnitine(8) [cytosol] + L-carnitine [endoplasmic reticulum]. HMR_2815, encoded by SLC22A5.
- 9-heptadecenoyl-CoA + L-carnitine <=> CoA + heptadecenoylcarnitine(8) in the endoplasmic reticulum. HMR_2816 (EC 2.3.1.7), encoded by CRAT.
- L-carnitine [cytosol] + stearoylcarnitine [endoplasmic reticulum] <=> L-carnitine [endoplasmic reticulum] + stearoylcarnitine [cytosol]. HMR 2817, encoded by SLC22A5.
- CoA + stearoylcarnitine <=> L-carnitine + stearoyl-CoA in the endoplasmic reticulum. Carnitine O-Acetyltransferase (EC 2.3.1.7), encoded by CRAT.
- L-carnitine [cytosol] + octadecenoylcarnitine(5) [endoplasmic reticulum] <=> L-carnitine [endoplasmic reticulum] + octadecenoylcarnitine(5) [cytosol]. HMR 2821, encoded by SLC22A5.
- (13Z)-octadecenoyl-CoA + L-carnitine <=> CoA + octadecenoylcarnitine(5) in the endoplasmic reticulum. HMR_2822 (EC 2.3.1.7), encoded by CRAT.
- L-carnitine [cytosol] + octadecenoylcarnitine(7) [endoplasmic reticulum] <=> L-carnitine [endoplasmic reticulum] + octadecenoylcarnitine(7) [cytosol]. HMR_2823, encoded by SLC22A5.
- CoA + octadecenoylcarnitine(7) <=> cis-vaccenoyl-CoA + L-carnitine in the endoplasmic reticulum. HMR_2824 (EC 2.3.1.7), encoded by CRAT.
- L-carnitine [endoplasmic reticulum] + L-oleoylcarnitine [cytosol] => L-carnitine [cytosol] + L-oleoylcarnitine [endoplasmic reticulum]. HMR_2825, encoded by SLC22A5. PMID 14598172, 18406340, 6361812, 8132483, 1735445, 1988962, 2351134, 2355017, 7892212.
- L-carnitine [cytosol] + octadecenoylcarnitine(11) [endoplasmic reticulum] <=> L-carnitine [endoplasmic reticulum] + octadecenoylcarnitine(11) [cytosol]. HMR_2831, encoded by SLC22A5.
- CoA + L-oleoylcarnitine <=> L-carnitine + oleoyl-CoA in the endoplasmic reticulum. Carnitine O-Acetyltransferase (EC 2.3.1.7), encoded by CRAT. PMID 1735445, 1988962, 2355017, 6361812, 7892212.
- (9E)-octadecenoylcarnitine [cytosol] + L-carnitine [endoplasmic reticulum] => (9E)-octadecenoylcarnitine [endoplasmic reticulum] + L-carnitine [cytosol]. HMR_2829, encoded by SLC22A5.
- (9E)-octadecenoylcarnitine + CoA => (9E)-octadecenoyl-CoA + L-carnitine in the endoplasmic reticulum. HMR_2830 (EC 2.3.1.7), encoded by CRAT.
- (7Z)-octadecenoyl-CoA + L-carnitine <=> CoA + octadecenoylcarnitine(11) in the endoplasmic reticulum. HMR_2832 (EC 2.3.1.7), encoded by CRAT.
- (6Z,9Z)-octadecadienoylcarnitine [cytosol] + L-carnitine [endoplasmic reticulum] => (6Z,9Z)-octadecadienoylcarnitine [endoplasmic reticulum] + L-carnitine [cytosol]. HMR_2833, encoded by SLC22A5.
- (6Z,9Z)-octadecadienoylcarnitine + CoA => (6Z,9Z)-octadecadienoyl-CoA + L-carnitine in the endoplasmic reticulum. HMR_2834 (EC 2.3.1.7), encoded by CRAT.
- L-carnitine [cytosol] + nonadecanoylcarnitine [endoplasmic reticulum] <=> L-carnitine [endoplasmic reticulum] + nonadecanoylcarnitine [cytosol]. HMR_2835, encoded by SLC22A5.
- CoA + nonadecanoylcarnitine <=> L-carnitine + nonadecanoyl-CoA in the endoplasmic reticulum. HMR_2836 (EC 2.3.1.7), encoded by CRAT.
- eicosanoylcarnitine [endoplasmic reticulum] + L-carnitine [cytosol] <=> eicosanoylcarnitine [cytosol] + L-carnitine [endoplasmic reticulum]. HMR_2837, encoded by SLC22A5.
- CoA + eicosanoylcarnitine <=> eicosanoyl-CoA + L-carnitine in the endoplasmic reticulum. HMR_2838 (EC 2.3.1.7), encoded by CRAT.
- eicosenoylcarnitine(9) [endoplasmic reticulum] + L-carnitine [cytosol] <=> eicosenoylcarnitine(9) [cytosol] + L-carnitine [endoplasmic reticulum]. HMR_2839, encoded by SLC22A5.
- (11Z)-eicosenoyl-CoA + L-carnitine <=> CoA + eicosenoylcarnitine(9) in the endoplasmic reticulum. HMR_2840 (EC 2.3.1.7), encoded by CRAT.
- eicosenoylcarnitine(11) [endoplasmic reticulum] + L-carnitine [cytosol] <=> eicosenoylcarnitine(11) [cytosol] + L-carnitine [endoplasmic reticulum]. HMR_2841, encoded by SLC22A5.
- 9-eicosenoyl-CoA + L-carnitine <=> CoA + eicosenoylcarnitine(11) in the endoplasmic reticulum. HMR_2842 (EC 2.3.1.7), encoded by CRAT.
- eicosenoylcarnitine(7) [endoplasmic reticulum] + L-carnitine [cytosol] <=> eicosenoylcarnitine(7) [cytosol] + L-carnitine [endoplasmic reticulum]. HMR_2843, encoded by SLC22A5.
- (13Z)-eicosenoyl-CoA + L-carnitine <=> CoA + eicosenoylcarnitine(7) in the endoplasmic reticulum. HMR_2844 (EC 2.3.1.7), encoded by CRAT.
- (8Z,11Z)-eicosadienoylcarnitine [cytosol] + L-carnitine [endoplasmic reticulum] <=> (8Z,11Z)-eicosadienoylcarnitine [endoplasmic reticulum] + L-carnitine [cytosol]. HMR_2845, encoded by SLC22A5.
- (8Z,11Z)-eicosadienoyl-CoA + L-carnitine <=> (8Z,11Z)-eicosadienoylcarnitine + CoA in the endoplasmic reticulum. HMR_2846 (EC 2.3.1.7), encoded by CRAT.
- (5Z,8Z,11Z)-eicosatrienoylcarnitine [cytosol] + L-carnitine [endoplasmic reticulum] <=> (5Z,8Z,11Z)-eicosatrienoylcarnitine [endoplasmic reticulum] + L-carnitine [cytosol]. HMR_2847, encoded by SLC22A5.
- (5Z,8Z,11Z)-eicosatrienoyl-CoA + L-carnitine <=> (5Z,8Z,11Z)-eicosatrienoylcarnitine + CoA in the endoplasmic reticulum. HMR_2848 (EC 2.3.1.7), encoded by CRAT.
- heneicosanoylcarnitine [endoplasmic reticulum] + L-carnitine [cytosol] <=> heneicosanoylcarnitine [cytosol] + L-carnitine [endoplasmic reticulum]. HMR_2849, encoded by SLC22A5.
- CoA + heneicosanoylcarnitine <=> heneicosanoyl-CoA + L-carnitine in the endoplasmic reticulum. HMR_2850 (EC 2.3.1.7), encoded by CRAT.
- docosanoylcarnitine [endoplasmic reticulum] + L-carnitine [cytosol] <=> docosanoylcarnitine [cytosol] + L-carnitine [endoplasmic reticulum]. HMR 2851, encoded by SLC22A5.
- CoA + docosanoylcarnitine <=> docosanoyl-CoA + L-carnitine in the endoplasmic reticulum. Carnitine O-Acetyltransferase (EC 2.3.1.7), encoded by CRAT.
- docosenoylcarnitine [endoplasmic reticulum] + L-carnitine [cytosol] <=> docosenoylcarnitine [cytosol] + L-carnitine [endoplasmic reticulum]. HMR_2853, encoded by SLC22A5.
- (13Z)-docosenoyl-CoA + L-carnitine <=> CoA + docosenoylcarnitine in the endoplasmic reticulum. HMR_2854 (EC 2.3.1.7), encoded by CRAT.
- docosenoylcarnitine(11) [endoplasmic reticulum] + L-carnitine [cytosol] <=> docosenoylcarnitine(11) [cytosol] + L-carnitine [endoplasmic reticulum]. HMR_2855, encoded by SLC22A5.
- (11Z)-docosenoyl-CoA + L-carnitine <=> CoA + docosenoylcarnitine(11) in the endoplasmic reticulum. HMR_2856 (EC 2.3.1.7), encoded by CRAT.
- L-carnitine [cytosol] + octadecatrienoylcarnitine [endoplasmic reticulum] <=> L-carnitine [endoplasmic reticulum] + octadecatrienoylcarnitine [cytosol]. HMR 2857, encoded by SLC22A5.
- CoA + octadecatrienoylcarnitine <=> L-carnitine + linolenoyl-CoA in the endoplasmic reticulum. Carnitine O-Acetyltransferase (EC 2.3.1.7), encoded by CRAT.
- (6Z,9Z,12Z,15Z)-octadecatetraenoylcarnitine [cytosol] + L-carnitine [endoplasmic reticulum] <=> (6Z,9Z,12Z,15Z)-octadecatetraenoylcarnitine [endoplasmic reticulum] + L-carnitine [cytosol]. HMR 2861, encoded by SLC22A5.
- (6Z,9Z,12Z,15Z)-octadecatetraenoyl-CoA + L-carnitine <=> (6Z,9Z,12Z,15Z)-octadecatetraenoylcarnitine + CoA in the endoplasmic reticulum. Carnitine O-Acetyltransferase (EC 2.3.1.7), encoded by CRAT.
- (8Z,11Z,14Z,17Z)-eicosatetraenoylcarnitine [cytosol] + L-carnitine [endoplasmic reticulum] <=> (8Z,11Z,14Z,17Z)-eicosatetraenoylcarnitine [endoplasmic reticulum] + L-carnitine [cytosol]. HMR_2863, encoded by SLC22A5.
- (8Z,11Z,14Z,17Z)-eicosatetraenoyl-CoA + L-carnitine <=> (8Z,11Z,14Z,17Z)-eicosatetraenoylcarnitine + CoA in the endoplasmic reticulum. HMR_2864 (EC 2.3.1.7), encoded by CRAT.
- (5Z,8Z,11Z,14Z,17Z)-eicosapentaenoylcarnitine [cytosol] + L-carnitine [endoplasmic reticulum] <=> (5Z,8Z,11Z,14Z,17Z)-eicosapentaenoylcarnitine [endoplasmic reticulum] + L-carnitine [cytosol]. HMR 2865, encoded by SLC22A5.
- (5Z,8Z,11Z,14Z,17Z)-eicosapentaenoyl-CoA + L-carnitine <=> (5Z,8Z,11Z,14Z,17Z)-eicosapentaenoylcarnitine + CoA in the endoplasmic reticulum. Carnitine O-Acetyltransferase (EC 2.3.1.7), encoded by CRAT.
- (7Z,10Z,13Z,16Z,19Z)-docosapentaenoylcarnitine [cytosol] + L-carnitine [endoplasmic reticulum] <=> (7Z,10Z,13Z,16Z,19Z)-docosapentaenoylcarnitine [endoplasmic reticulum] + L-carnitine [cytosol]. HMR_2867, encoded by SLC22A5.
- (7Z,10Z,13Z,16Z,19Z)-docosapentaenoyl-CoA + L-carnitine <=> (7Z,10Z,13Z,16Z,19Z)-docosapentaenoylcarnitine + CoA in the endoplasmic reticulum. HMR_2868 (EC 2.3.1.7), encoded by CRAT.
- docosahexaenoylcarnitine [endoplasmic reticulum] + L-carnitine [cytosol] <=> docosahexaenoylcarnitine [cytosol] + L-carnitine [endoplasmic reticulum]. HMR_2869, encoded by SLC22A5.
- (4Z,7Z,10Z,13Z,16Z,19Z)-docosahexaenoyl-CoA + L-carnitine <=> CoA + docosahexaenoylcarnitine in the endoplasmic reticulum. HMR_2870 (EC 2.3.1.7), encoded by CRAT.
- (11Z,14Z,17Z)-eicosatrienoylcarnitine [cytosol] + L-carnitine [endoplasmic reticulum] <=> (11Z,14Z,17Z)-eicosatrienoylcarnitine [endoplasmic reticulum] + L-carnitine [cytosol]. HMR_2871, encoded by SLC22A5.
- (11Z,14Z,17Z)-eicosatrienoyl-CoA + L-carnitine <=> (11Z,14Z,17Z)-eicosatrienoylcarnitine + CoA in the endoplasmic reticulum. HMR_2872 (EC 2.3.1.7), encoded by CRAT.
- 13,16,19-docosatrienoylcarnitine [cytosol] + L-carnitine [endoplasmic reticulum] <=> 13,16,19-docosatrienoylcarnitine [endoplasmic reticulum] + L-carnitine [cytosol]. HMR_2873, encoded by SLC22A5.
- 13,16,19-docosatrienoyl-CoA + L-carnitine <=> 13,16,19-docosatrienoylcarnitine + CoA in the endoplasmic reticulum. HMR_2874 (EC 2.3.1.7), encoded by CRAT.
- 10,13,16,19-docosatetraenoylcarnitine [cytosol] + L-carnitine [endoplasmic reticulum] <=> 10,13,16,19-docosatetraenoylcarnitine [endoplasmic reticulum] + L-carnitine [cytosol]. HMR_2875, encoded by SLC22A5.
- 10,13,16,19-docosatetraenoyl-CoA + L-carnitine <=> 10,13,16,19-docosatetraenoylcarnitine + CoA in the endoplasmic reticulum. HMR_2876 (EC 2.3.1.7), encoded by CRAT.
- 12,15,18,21-tetracosatetraenoylcarnitine [cytosol] + L-carnitine [endoplasmic reticulum] <=> 12,15,18,21-tetracosatetraenoylcarnitine [endoplasmic reticulum] + L-carnitine [cytosol]. HMR_2878, encoded by SLC22A5.
- 12,15,18,21-tetracosatetraenoyl-CoA + L-carnitine <=> 12,15,18,21-tetracosatetraenoylcarnitine + CoA in the endoplasmic reticulum. HMR_2879 (EC 2.3.1.7), encoded by CRAT.
- L-carnitine [cytosol] + linoleic-carnitine [endoplasmic reticulum] <=> L-carnitine [endoplasmic reticulum] + linoleic-carnitine [cytosol]. HMR_2880, encoded by SLC22A5.
- CoA + linoleic-carnitine <=> L-carnitine + linoleoyl-CoA in the endoplasmic reticulum. HMR_2882 (EC 2.3.1.7), encoded by CRAT.
- gamma-linolenoylcarnitine [endoplasmic reticulum] + L-carnitine [cytosol] <=> gamma-linolenoylcarnitine [cytosol] + L-carnitine [endoplasmic reticulum]. HMR 2884, encoded by SLC22A5.
- CoA + gamma-linolenoylcarnitine <=> gamma-linolenoyl-CoA + L-carnitine in the endoplasmic reticulum. Carnitine O-Acetyltransferase (EC 2.3.1.7), encoded by CRAT.
- eicosatrienoylcarnitine [endoplasmic reticulum] + L-carnitine [cytosol] <=> eicosatrienoylcarnitine [cytosol] + L-carnitine [endoplasmic reticulum]. HMR 2888, encoded by SLC22A5.
- CoA + eicosatrienoylcarnitine <=> dihomo-gamma-linolenoyl-CoA + L-carnitine in the endoplasmic reticulum. Carnitine O-Acetyltransferase (EC 2.3.1.7), encoded by CRAT.
- arachidonyl-carnitine [endoplasmic reticulum] + L-carnitine [cytosol] <=> arachidonyl-carnitine [cytosol] + L-carnitine [endoplasmic reticulum]. HMR_2892, encoded by SLC22A5.
- arachidonyl-carnitine + CoA <=> arachidonyl-CoA + L-carnitine in the endoplasmic reticulum. HMR_2894 (EC 2.3.1.7), encoded by CRAT.
- L-carnitine [cytosol] + ocosatetraenoylcarnitine [endoplasmic reticulum] <=> L-carnitine [endoplasmic reticulum] + ocosatetraenoylcarnitine [cytosol]. HMR_2896, encoded by SLC22A5.
- (7Z,10Z,13Z,16Z)-docosatetraenoyl-CoA + L-carnitine <=> CoA + ocosatetraenoylcarnitine in the endoplasmic reticulum. HMR_2897 (EC 2.3.1.7), encoded by CRAT.
- (4Z,7Z,10Z,13Z,16Z)-docosapentaenoylcarnitine [cytosol] + L-carnitine [endoplasmic reticulum] <=> (4Z,7Z,10Z,13Z,16Z)-docosapentaenoylcarnitine [endoplasmic reticulum] + L-carnitine [cytosol]. HMR_2898, encoded by SLC22A5.
- (4Z,7Z,10Z,13Z,16Z)-docosapentaenoyl-CoA + L-carnitine <=> (4Z,7Z,10Z,13Z,16Z)-docosapentaenoylcarnitine + CoA in the endoplasmic reticulum. HMR_2899 (EC 2.3.1.7), encoded by CRAT.
- eicosadienoylcarnitine [endoplasmic reticulum] + L-carnitine [cytosol] <=> eicosadienoylcarnitine [cytosol] + L-carnitine [endoplasmic reticulum]. HMR_2900, encoded by SLC22A5.
- (11Z,14Z)-eicosadienoyl-CoA + L-carnitine <=> CoA + eicosadienoylcarnitine in the endoplasmic reticulum. HMR_2901 (EC 2.3.1.7), encoded by CRAT.
- (13Z,16Z)-docosadienoylcarnitine [cytosol] + L-carnitine [endoplasmic reticulum] <=> (13Z,16Z)-docosadienoylcarnitine [endoplasmic reticulum] + L-carnitine [cytosol]. HMR_2902, encoded by SLC22A5.
- (13Z,16Z)-docosadienoyl-CoA + L-carnitine <=> (13Z,16Z)-docosadienoylcarnitine + CoA + H+ in the endoplasmic reticulum. HMR_2903 (EC 2.3.1.7), encoded by CRAT.
- 10,13,16-docosatrienoylcarnitine [cytosol] + L-carnitine [endoplasmic reticulum] <=> 10,13,16-docosatrienoylcarnitine [endoplasmic reticulum] + L-carnitine [cytosol]. HMR_2904, encoded by SLC22A5.
- 10,13,16-docosatrienoyl-CoA + L-carnitine <=> 10,13,16-docosatrienoylcarnitine + CoA in the endoplasmic reticulum. HMR_2905 (EC 2.3.1.7), encoded by CRAT.
- CoA + tricosanoylcarnitine <=> L-carnitine + tricosanoyl-CoA in the cytosol. HMR_2906 (EC 2.3.1.21), encoded by CPT1A or CPT1B.
- L-carnitine [cytosol] + tricosanoylcarnitine [endoplasmic reticulum] <=> L-carnitine [endoplasmic reticulum] + tricosanoylcarnitine [cytosol]. HMR_2907, encoded by SLC22A5.
- CoA + tricosanoylcarnitine <=> L-carnitine + tricosanoyl-CoA in the endoplasmic reticulum. HMR_2908 (EC 2.3.1.7), encoded by CRAT.
- L-carnitine [cytosol] + tetracosanoylcarnitine [endoplasmic reticulum] <=> L-carnitine [endoplasmic reticulum] + tetracosanoylcarnitine [cytosol]. HMR_2910, encoded by SLC22A5.
- CoA + tetracosanoylcarnitine <=> L-carnitine + tetracosanoyl-CoA in the endoplasmic reticulum. HMR_2911 (EC 2.3.1.7), encoded by CRAT.
- (15Z)-tetracosenoylcarnitine [cytosol] + L-carnitine [endoplasmic reticulum] <=> (15Z)-tetracosenoylcarnitine [endoplasmic reticulum] + L-carnitine [cytosol]. HMR_2913, encoded by SLC22A5.
- (15Z)-tetracosenoyl-CoA + L-carnitine <=> (15Z)-tetracosenoylcarnitine + CoA in the endoplasmic reticulum. HMR_2914 (EC 2.3.1.7), encoded by CRAT.
- CoA + tetracosanoylcarnitine <=> L-carnitine + tetracosanoyl-CoA in the cytosol. HMR_2909 (EC 2.3.1.21), encoded by CPT1A or CPT1B.
- (15Z)-tetracosenoyl-CoA + L-carnitine <=> (15Z)-tetracosenoylcarnitine + CoA in the cytosol. HMR_2912 (EC 2.3.1.21), encoded by CPT1A or CPT1B.
- CoA + hexacosanoylcarnitine <=> hexacosanoyl-CoA + L-carnitine in the cytosol. HMR_2915 (EC 2.3.1.21), encoded by CPT1A or CPT1B.
- hexacosanoylcarnitine [endoplasmic reticulum] + L-carnitine [cytosol] <=> hexacosanoylcarnitine [cytosol] + L-carnitine [endoplasmic reticulum]. HMR_2916, encoded by SLC22A5.
- CoA + hexacosanoylcarnitine <=> hexacosanoyl-CoA + L-carnitine in the endoplasmic reticulum. HMR_2917 (EC 2.3.1.7), encoded by CRAT.
- hexacosenoylcarnitine [endoplasmic reticulum] + L-carnitine [cytosol] <=> hexacosenoylcarnitine [cytosol] + L-carnitine [endoplasmic reticulum]. HMR_2919, encoded by SLC22A5.
- CoA + hexacosenoylcarnitine <=> hexacosenoyl-CoA + L-carnitine in the cytosol. HMR_2918 (EC 2.3.1.21), encoded by CPT1A or CPT1B.
- (9Z,12Z,15Z,18Z,21Z)-tetracosapentaenoyl-CoA + L-carnitine <=> (9Z,12Z,15Z,18Z,21Z)-tetracosapentaenoylcarnitine + CoA in the cytosol. HMR_2921 (EC 2.3.1.21), encoded by CPT1A or CPT1B.
- (9Z,12Z,15Z,18Z,21Z)-tetracosapentaenoylcarnitine [cytosol] + L-carnitine [endoplasmic reticulum] <=> (9Z,12Z,15Z,18Z,21Z)-tetracosapentaenoylcarnitine [endoplasmic reticulum] + L-carnitine [cytosol]. HMR_2922, encoded by SLC22A5.
- (9Z,12Z,15Z,18Z,21Z)-tetracosapentaenoyl-CoA + L-carnitine <=> (9Z,12Z,15Z,18Z,21Z)-tetracosapentaenoylcarnitine + CoA in the endoplasmic reticulum. HMR_2923 (EC 2.3.1.7), encoded by CRAT.
- (9Z,12Z,15Z,18Z)-tetracosatetraenoyl-CoA + L-carnitine <=> (9Z,12Z,15Z,18Z)-tetracosatetraenoylcarnitine + CoA in the cytosol. HMR_2924 (EC 2.3.1.21), encoded by CPT1A or CPT1B.
- (9Z,12Z,15Z,18Z)-tetracosatetraenoylcarnitine [cytosol] + L-carnitine [endoplasmic reticulum] <=> (9Z,12Z,15Z,18Z)-tetracosatetraenoylcarnitine [endoplasmic reticulum] + L-carnitine [cytosol]. HMR_2925, encoded by SLC22A5.
- (9Z,12Z,15Z,18Z)-tetracosatetraenoyl-CoA + L-carnitine <=> (9Z,12Z,15Z,18Z)-tetracosatetraenoylcarnitine + CoA in the endoplasmic reticulum. HMR_2926 (EC 2.3.1.7), encoded by CRAT.
- (6Z,9Z,12Z,15Z,18Z)-tetracosapentaenoyl-CoA + L-carnitine <=> (6Z,9Z,12Z,15Z,18Z)-tetracosapentaenoylcarnitine + CoA in the cytosol. HMR_2927 (EC 2.3.1.21), encoded by CPT1A or CPT1B.
- (6Z,9Z,12Z,15Z,18Z)-tetracosapentaenoylcarnitine [cytosol] + L-carnitine [endoplasmic reticulum] <=> (6Z,9Z,12Z,15Z,18Z)-tetracosapentaenoylcarnitine [endoplasmic reticulum] + L-carnitine [cytosol]. HMR_2928, encoded by SLC22A5.
- (6Z,9Z,12Z,15Z,18Z)-tetracosapentaenoyl-CoA + L-carnitine <=> (6Z,9Z,12Z,15Z,18Z)-tetracosapentaenoylcarnitine + CoA in the endoplasmic reticulum. HMR_2929 (EC 2.3.1.7), encoded by CRAT.
- (6Z,9Z,12Z,15Z,18Z,21Z)-tetracosahexaenoyl-CoA + L-carnitine <=> (6Z,9Z,12Z,15Z,18Z,21Z)-tetracosahexaenoylcarnitine + CoA in the cytosol. HMR_2930 (EC 2.3.1.21), encoded by CPT1A or CPT1B.
- (6Z,9Z,12Z,15Z,18Z,21Z)-tetracosahexaenoylcarnitine [cytosol] + L-carnitine [endoplasmic reticulum] <=> (6Z,9Z,12Z,15Z,18Z,21Z)-tetracosahexaenoylcarnitine [endoplasmic reticulum] + L-carnitine [cytosol]. HMR_2931, encoded by SLC22A5.
- (6Z,9Z,12Z,15Z,18Z,21Z)-tetracosahexaenoyl-CoA + L-carnitine <=> (6Z,9Z,12Z,15Z,18Z,21Z)-tetracosahexaenoylcarnitine + CoA in the endoplasmic reticulum. HMR_2932 (EC 2.3.1.7), encoded by CRAT.
- CoA + hexacosenoylcarnitine <=> hexacosenoyl-CoA + L-carnitine in the endoplasmic reticulum. HMR_2920 (EC 2.3.1.7), encoded by CRAT.

Genes: SLC22A5, CRAT, SLC25A20, SLC25A29, CPT1A, CPT1B

Subsystem: Carnitine shuttle (endoplasmic reticular)